One subsystem of E. coli iJR904 (bioasp/meneco-pp), a genome-scale metabolic model of an organism or community that the file does not name: 4 reactions.
The model file names no subsystems; reactions are grouped by the subsystem or pathway that their identifiers have in BiGG, VMH, KEGG or MetaCyc, so a group may be only a fragment of its pathway.

- Periplasmic protein disulfide isomerase I (reduced) [periplasm] + Ubiquinone-8 [cytosol] → Periplasmic protein disulfide isomerase I (oxidized) [periplasm] + Ubiquinol-8 [cytosol]. DsbA protein reoxidation reaction (aerobic), no gene assigned.
- Periplasmic protein disulfide isomerase I (reduced) [periplasm] + Menaquinone 8 [cytosol] → Periplasmic protein disulfide isomerase I (oxidized) [periplasm] + Menaquinol 8 [cytosol]. DsbA protein reoxidation reaction (anaerobic), no gene assigned.
- glc-D [extraorganism] → glc-D [periplasm]. GLCtexi, no gene assigned.
- H+ [periplasm] + Inosine [periplasm] ⇌ H+ [cytosol] + Inosine [cytosol]. INSt2rpp, no gene assigned.

Subsystem: Transport